beta-Alanine metabolism in Listeria monocytogenes serotype 1/2a str. 10-0813
Subsystem of 1196166.3 (emmamglass/PATHGENN), a genome-scale metabolic model of Listeria monocytogenes serotype 1/2a str. 10-0813. It holds 5 reactions and 7 genes.
The model file names no subsystems; reactions are grouped by the subsystem or pathway that their identifiers have in BiGG, VMH, KEGG or MetaCyc, so a group may be only a fragment of its pathway.
Identifiers like lmn:LM5578_2629 are KEGG genes, often of other species, which seem to stand in for this genome's matching genes.

1. L-Aspartate 1-Carboxy-Lyase (Beta-Alanine-Forming) (rxn00346_c), EC 4.1.1.11, 4.1.1.15
   L-Aspartate + H+ → beta-Alanine + CO2  (cytosol)
   Genes: lmn:LM5578_2629 or lmo:lmo1900 or lmn:LM5578_0480 or lmt:LMRG_01479

2. Pantoate:Beta-Alanine Ligase (Amp-Forming) (rxn35352_c), EC 6.3.2.1
   Pantoate + ATP + beta-Alanine → PPi + AMP + 2 H+ + PAN  (cytosol)
   Genes: lmo:lmo1901

3. 3-Hydroxypropionyl-CoA hydro-lyase (rxn32064_c), EC 4.2.1.116, 4.2.1.17
   3-Hydroxypropanoyl-CoA ⇌ H2O + Acrylyl-CoA  (cytosol)
   Genes: dex:HWD60_13890

4. 3-Oxopropanoate:NAD+ oxidoreductase (decarboxylating, (rxn23817_c), EC 1.2.1.18, 1.2.1.27
   NAD + CoA + 3-Oxopropanoate ⇌ NADH + CO2 + Acetyl-CoA  (cytosol)
   Genes: lmt:LMRG_00076

5. 3-Oxopropanoate:NADP+ oxidoreductase (decarboxylating, (rxn37807_c), EC 1.2.1.18
   NADP + CoA + 3-Oxopropanoate ⇌ NADPH + CO2 + Acetyl-CoA  (cytosol)
   Genes: lmt:LMRG_00076

Genes: lmn:LM5578_2629, lmo:lmo1900, lmn:LM5578_0480, lmt:LMRG_01479, dex:HWD60_13890, lmt:LMRG_00076, lmo:lmo1901